# De Novo Triacylglycerol Biosynthesis TG(24:0/20:4(5Z,8Z,11Z,14Z)/18:3(6Z,9Z,12Z)) (SMP0020439, PW021314)

Organism: Homo sapiens
Category: Metabolic

## Description
A triglyceride (TG, triacylglycerol, TAG, or triacylglyceride) is an ester derived from glycerol and three fatty acids. Triglycerides are the main constituents of body fat in humans and other animals, as well as vegetable fat. They are also present in the blood to enable the bidirectional transference of adipose fat and blood glucose from the liver, and are a major component of human skin oils. (Wikipedia) De novo biosynthesis of triglycerides is also known as the phosphatidic acid pathway, and it is mainly associated with the liver and adipose tissue. All membrane-localized enzymes are coloured dark green in the image. First, dihydroxyacetone phosphate (or glycerone phosphate) from glycolysis is used by the cytosolic enzyme glycerol-3-phosphate dehydrogenase [NAD(+)] to synthesize sn-glycerol 3-phosphate. Second, the mitochondrial outer membrane enzyme glycerol-3-phosphate acyltransferase esterifies an acyl-group to the sn-1 position of sn-glycerol 3-phosphate to form 1-acyl-sn-glycerol 3-phosphate (lysophosphatidic acid or LPA). The next three steps are localized to the endoplasmic reticulum membrane. The enzyme 1-acyl-sn-glycerol-3-phosphate acyltransferase converts LPA into phosphatidic acid (1,2-diacyl-sn-glycerol 3-phosphate) by esterifying an acyl-group to the sn-2 position of the glycerol backbone. Next, magnesium-dependent phosphatidate phosphatase catalyzes the conversion of phosphatidic acid into diacylglycerol. Last, the enzyme diacylglycerol O-acyltransferase synthesizes triacylglycerol from diacylglycerol and a fatty acyl-CoA.

## Reactions
1. NADH + Dihydroxyacetone phosphate + Hydrogen Ion => NAD + Glycerol 3-phosphate; enzyme: Glycerol-3-phosphate dehydrogenase [NAD(+)], cytoplasmic (GPD1)
2. Tetracosanoyl-CoA + Glycerol 3-phosphate => Coenzyme A + LPA(24:0/0:0); enzyme: Glycerol-3-phosphate acyltransferase 1, mitochondrial (GPAM)
3. Arachidonyl-CoA + LPA(24:0/0:0) => Coenzyme A + PA(24:0/20:4(5Z,8Z,11Z,14Z)); enzyme: 1-acyl-sn-glycerol-3-phosphate acyltransferase alpha (AGPAT1)
4. Water + PA(24:0/20:4(5Z,8Z,11Z,14Z)) => DG(24:0/20:4(5Z,8Z,11Z,14Z)/0:0) + Phosphate; enzyme: Phosphatidate phosphatase LPIN1 (LPIN1)
5. gamma-Linolenoyl-CoA + DG(24:0/20:4(5Z,8Z,11Z,14Z)/0:0) => Coenzyme A + TG(24:0/20:4(5Z,8Z,11Z,14Z)/18:3(6Z,9Z,12Z)); enzyme: Diacylglycerol O-acyltransferase 1 (DGAT1)

## Linked pathways
Glycolysis via Dihydroxyacetone phosphate

## Proteins
Glycerol-3-phosphate acyltransferase 1, mitochondrial (GPAM, Q9HCL2); Glycerol-3-phosphate dehydrogenase [NAD(+)], cytoplasmic (GPD1, P21695); 1-acyl-sn-glycerol-3-phosphate acyltransferase alpha (AGPAT1, Q99943); Diacylglycerol O-acyltransferase 1 (DGAT1, O75907); Phosphatidate phosphatase LPIN1 (LPIN1, Q14693)

## Metabolites
Arachidonyl-CoA; Coenzyme A; DG(24:0/20:4(5Z,8Z,11Z,14Z)/0:0); Dihydroxyacetone phosphate; Glycerol 3-phosphate; Hydrogen Ion; LPA(24:0/0:0); NAD; NADH; PA(24:0/20:4(5Z,8Z,11Z,14Z)); Phosphate; TG(24:0/20:4(5Z,8Z,11Z,14Z)/18:3(6Z,9Z,12Z)); Tetracosanoyl-CoA; Water; gamma-Linolenoyl-CoA

## References
PMID 18238778, PMID 21873652, PMID 16214399, PMID 8944226, PMID 24549054, PMID 7772607, PMID 14702039, PMID 17974005